CoA synthesis in Streptococcus parauberis NCFD 2020
Subsystem of AGORA2 Streptococcus parauberis NCFD 2020, a genome-scale metabolic model of Streptococcus parauberis NCFD 2020, version 2.01. It holds 12 reactions and 10 genes.

reaction | equation | compartment | EC | gene rule | PMID
acyl-carrier protein synthase | apoprotein + CoA => acyl carrier protein + H+ + adenosine 3,5-bismonophosphate(4-) | cytosol | 2.7.8.7 | acpS [SPB_RS06165] or (ppdK [WP_003103381.1] or ppdK [SPB_RS06080]) | -
ATP:Pantothenate 4-Phosphotransferase | ATP + pantetheine <=> ADP + H+ + Pantetheine 4-phosphate | cytosol | 2.7.1.33 | 873447.3.614_7.peg | -
Phosphopantetheine Adenylyltransferase (Ec 2.7.7.3) | ATP + H+ + Pantetheine 4-phosphate => Dephospho-CoA + Diphosphate | cytosol | - | 873447.3.1007_15.peg | -
Dephospho Coenzyme A Kinase | ATP + Dephospho-CoA => ADP + CoA + H+ | cytosol | 2.7.1.24 | 873447.3.58_12.peg | -
2 dehydropantoate formaldehyde lyase 3 methyl 2 oxobutanoate forming | 2-Dehydropantoate <=> 3-methyl-2-oxobutanoate + formaldehyde | cytosol | - | purH [SPB_RS09710] | -
3-methyl-2-oxobutanoate hydroxymethyltransferase | 3-methyl-2-oxobutanoate + H2O + 5,10-Methylenetetrahydrofolate => 2-Dehydropantoate + 5,6,7,8-Tetrahydrofolate | cytosol | 2.1.2.11 | purH [SPB_RS09710] | -
2-dehydropantoate 2-reductase | 2-Dehydropantoate + H+ + NADPH => NADP+ + (R)-Pantoate | cytosol | 1.1.1.169 | 873447.3.324.peg | -
pantothenate synthase | beta-alanine + ATP + (R)-Pantoate => AMP + H+ + (R)-Pantothenate + Diphosphate | cytosol | 6.3.2.1 | - | -
Pantothenate Kinase | ATP + (R)-Pantothenate => D-4-Phosphopantothenate + ADP + H+ | cytosol | 2.7.1.33 | 873447.3.614_7.peg | -
Phosphopantothenate-Cysteine Ligase | D-4-Phosphopantothenate + ATP + L-cysteine => N-((R)-4-Phosphopantothenoyl)-L-cysteine + AMP + H+ + Diphosphate | cytosol | 6.3.2.-, 6.3.2.5 | SPB_RS02950 | -
Phosphopantothenoylcysteine Decarboxylase | N-((R)-4-Phosphopantothenoyl)-L-cysteine + H+ => CO2 + Pantetheine 4-phosphate | cytosol | 4.1.1.36 | 873447.3.603.peg | -
(R)-4-Phosphopantothenate:L-Cysteine Ligase Ec:6.3.2.5 | D-4-Phosphopantothenate + CTP + L-cysteine => N-((R)-4-Phosphopantothenoyl)-L-cysteine + CMP + H+ + Diphosphate | cytosol | 6.3.2.5 | 873447.3.602.peg | -